C4GEM_v3 (hageman/DigiGEM): Oxaloacetate transporter
Organism: an organism or community that the file does not name
3 reactions.

1. TCM7
   Oxaloacetate [cytosol] <-> Oxaloacetate [mitochondrion]

2. TCP12
   Oxaloacetate [cytosol] <-> Oxaloacetate [plastid]

3. TCX17
   Oxaloacetate [cytosol] <-> Oxaloacetate [peroxisome]